Leucine Fermentation in an organism or community that the file does not name
Subsystem of M1_S149.asm1 (Gibbons-Lab/2023_cdiff_venturelli), a genome-scale metabolic model of an organism or community that the file does not name. It holds 5 reactions and 6 genes.
The model file names no subsystems; reactions are grouped by the subsystem or pathway that their identifiers have in BiGG, VMH, KEGG or MetaCyc, so a group may be only a fragment of its pathway.

- 4-Methyl-2-oxopentanoate + 2 H+ + Nicotinamide adenine dinucleotide - reduced → (R)-2-hydroxyisocaproate + Nicotinamide adenine dinucleotide in the cytosol. H2CPD, encoded by M1_S149_k141_47_13.
- Coenzyme A + (R)-2-hydroxyisocaproate → (R)-2-hydroxyisocaproyl-CoA + H2O in the cytosol. H2CT, encoded by M1_S149_k141_47_12.
- (R)-2-hydroxyisocaproyl-CoA + H+ → H2O + 2-Isocaprenoyl-CoA in the cytosol. H2CD, encoded by M1_S149_k141_47_10 and M1_S149_k141_47_11 and M1_S149_k141_47_9.
- H+ + 2-Isocaprenoyl-CoA + Nicotinamide adenine dinucleotide - reduced → 2-Isocaproyl-CoA + Nicotinamide adenine dinucleotide in the cytosol. L2OA, encoded by M1_S149_k141_47_8.
- H2O + 2-Isocaproyl-CoA → Coenzyme A + H+ + Isocaproate in the cytosol. ICCT, encoded by M1_S149_k141_47_12.

Genes: M1_S149_k141_47_10, M1_S149_k141_47_11, M1_S149_k141_47_9, M1_S149_k141_47_13, M1_S149_k141_47_12, M1_S149_k141_47_8